One subsystem of Path2Models BMID000000140808, a genome-scale metabolic model of Rhodothermus marinus SG0.5JP17-172: 20 reactions and 27 genes.
The model assigns no subsystems; reactions are grouped by the KEGG pathway of their KEGG reaction, so a group may be only a fragment of its pathway. Arrows are two-way because the pipeline did not curate directions.

1. L-aspartate:oxygen oxidoreductase, EC 1.4.3.16
   H(+) + hydrogen peroxide + Iminoaspartate ⇌ dioxygen + L-aspartate(1-)  (intracellular)
   Genes: Rhom172_1349 or MetaCyc_GJAN_1383_MONOMER

2. L-aspartate:NADP+ oxidoreductase (deaminating), EC 1.4.1.21
   H(+) + H(+) + Iminoaspartate + NADPH ⇌ L-aspartate(1-) + NADP(+)  (intracellular)
   Genes: Rhom172_1349

3. L-aspartate:NAD+ oxidoreductase (deaminating), EC 1.4.1.21
   H(+) + H(+) + NADH(2-) + Iminoaspartate ⇌ L-aspartate(1-) + NAD(+)  (intracellular)
   Genes: Rhom172_1349

4. Deamido-NAD+:L-glutamine amido-ligase (AMP-forming), EC 6.3.1.5, 6.3.5.1
   H2O + ATP + deamido-NAD(2-) + L-glutamine zwitterion ⇌ H(+) + diphosphate(3-) + AMP + NAD(+) + L-glutamate  (intracellular)
   Genes: Rhom172_2312 or MetaCyc_GJAN_2358_MONOMER

5. ATP:nicotinamide-nucleotide adenylyltransferase, EC 2.7.7.1, 2.7.7.18
   H(+) + ATP + beta-nicotinamide D-ribonucleotide ⇌ diphosphate(3-) + NAD(+)  (intracellular)
   Genes: Rhom172_2203

6. ATP:NAD+ 2'-phosphotransferase, EC 2.7.1.23
   H(+) + NADP(+) + ADP ⇌ ATP + NAD(+)  (intracellular)
   Genes: Rhom172_1586 or Rhom172_0702 or Rhom172_0703 or Rhom172_0704 or MetaCyc_GJAN_1621_MONOMER

7. NADPH:NAD+ oxidoreductase, EC 1.6.1.1, 1.6.1.2
   NADPH + NAD(+) ⇌ NADH(2-) + NADP(+)  (intracellular)
   Genes: Rhom172_0702 or Rhom172_0703 or Rhom172_0704 or Rhom172_1586 or MetaCyc_GJAN_720_MONOMER or MetaCyc_GJAN_722_MONOMER

8. NADP+ 2'-phosphohydrolase, EC 3.1.3.-
   H2O + NADP(+) ⇌ NAD(+) + phosphate  (intracellular)
   Genes: MetaCyc_GJAN_1314_MONOMER

9. deamido-NAD+:ammonia ligase (AMP-forming), EC 6.3.1.5, 6.3.5.1
   H(+) + diphosphate(3-) + AMP + NAD(+) ⇌ NH4(+) + ATP + deamido-NAD(2-)  (intracellular)
   Genes: Rhom172_2312 or MetaCyc_GJAN_2358_MONOMER

10. ATP:nicotinamide-nucleotide adenylyltransferase, EC 2.7.7.1, 2.7.7.18
   H(+) + nicotinate beta-D-ribonucleotide + ATP ⇌ diphosphate(3-) + deamido-NAD(2-)  (intracellular)
   Genes: Rhom172_2203 or MetaCyc_GJAN_2246_MONOMER

11. Nicotinate-nucleotide:pyrophosphate phosphoribosyltransferase (carboxylating), EC 2.4.2.19
   2 H(+) + 5-phosphoribosyl diphosphate + quinolinate(2-) ⇌ diphosphate(3-) + CO(2) + nicotinate beta-D-ribonucleotide  (intracellular)
   Genes: Rhom172_0200 or MetaCyc_GJAN_210_MONOMER

12. Nicotinate D-ribonucleotide phosphohydrolase, EC 3.1.3.5
   nicotinate beta-D-ribonucleotide + H2O ⇌ beta-D-ribosylnicotinate + phosphate  (intracellular)
   Genes: Rhom172_0910

13. Nicotinate D-ribonucleoside:orthophosphate ribosyltransferase, EC 2.4.2.1
   H(+) + nicotinate + alpha-D-ribose 1-phosphate(2-) ⇌ beta-D-ribosylnicotinate + phosphate  (intracellular)
   Genes: Rhom172_0708 or Rhom172_2219

14. Nicotinate D-ribonucleotide:diphosphate phosphoribosyltransferase, EC 2.4.2.11
   H(+) + nicotinate + 5-phosphoribosyl diphosphate ⇌ diphosphate(3-) + nicotinate beta-D-ribonucleotide  (intracellular)
   Genes: Rhom172_0177 or MetaCyc_GJAN_187_MONOMER

15. Nicotinamide amidohydrolase, EC 3.5.1.19
   H2O + nicotinamide ⇌ NH4(+) + nicotinate  (intracellular)
   Genes: Rhom172_2060 or MetaCyc_GJAN_686_MONOMER or MetaCyc_GJAN_2102_MONOMER

16. NAD+ phosphohydrolase, EC 3.6.1.22, 3.6.1.9, 6.5.1.2
   H2O + NAD(+) ⇌ 2 H(+) + AMP + beta-nicotinamide D-ribonucleotide  (intracellular)

17. Nicotinamide ribonucleotide phosphohydrolase, EC 3.1.3.5
   H2O + beta-nicotinamide D-ribonucleotide ⇌ beta-nicotinamide D-riboside + phosphate  (intracellular)
   Genes: Rhom172_0910 or MetaCyc_GJAN_1314_MONOMER

18. N-Ribosylnicotinamide:orthophosphate ribosyltransferase, EC 2.4.2.1
   H(+) + nicotinamide + alpha-D-ribose 1-phosphate(2-) ⇌ beta-nicotinamide D-riboside + phosphate  (intracellular)
   Genes: Rhom172_0708 or Rhom172_2219

19. (R)-6-hydroxynicotine:oxygen oxidoreductase, EC 1.5.3.6
   H2O + (R)-6-hydroxynicotinium + dioxygen ⇌ 6-hydroxypseudooxynicotine + hydrogen peroxide  (intracellular)
   Genes: MetaCyc_GJAN_819_MONOMER

20. glycerone phosphate:iminosuccinate alkyltransferase (cyclizing), EC 2.5.1.72
   Iminoaspartate + glycerone phosphate ⇌ 2 H2O + quinolinate(2-) + phosphate  (intracellular)
   Genes: Rhom172_1751 or MetaCyc_GJAN_1788_MONOMER

Genes: Rhom172_1349, MetaCyc_GJAN_1383_MONOMER, Rhom172_1751, MetaCyc_GJAN_1788_MONOMER, Rhom172_0200, MetaCyc_GJAN_210_MONOMER, Rhom172_0910, Rhom172_0708, Rhom172_2219, Rhom172_2203, MetaCyc_GJAN_2246_MONOMER, Rhom172_2312, MetaCyc_GJAN_2358_MONOMER, Rhom172_0177, MetaCyc_GJAN_187_MONOMER, Rhom172_2060, MetaCyc_GJAN_686_MONOMER, MetaCyc_GJAN_2102_MONOMER, MetaCyc_GJAN_1314_MONOMER, Rhom172_1586, Rhom172_0702, Rhom172_0703, Rhom172_0704, MetaCyc_GJAN_1621_MONOMER, MetaCyc_GJAN_720_MONOMER, MetaCyc_GJAN_722_MONOMER, MetaCyc_GJAN_819_MONOMER

Subsystem: Nicotinate and nicotinamide metabolism